Organism: Bos taurus
Category: Metabolite Pathway / Metabolic
Propagated by homology from SMP0022739

## Description
A triglyceride (TG, triacylglycerol, TAG, or triacylglyceride) is an ester derived from glycerol and three fatty acids. Triglycerides are the main constituents of body fat in humans and other animals, as well as vegetable fat. They are also present in the blood to enable the bidirectional transference of adipose fat and blood glucose from the liver, and are a major component of human skin oils. (Wikipedia) De novo biosynthesis of triglycerides is also known as the phosphatidic acid pathway, and it is mainly associated with the liver and adipose tissue. All membrane-localized enzymes are coloured dark green in the image. First, dihydroxyacetone phosphate (or glycerone phosphate) from glycolysis is used by the cytosolic enzyme glycerol-3-phosphate dehydrogenase [NAD(+)] to synthesize sn-glycerol 3-phosphate. Second, the mitochondrial outer membrane enzyme glycerol-3-phosphate acyltransferase esterifies an acyl-group to the sn-1 position of sn-glycerol 3-phosphate to form 1-acyl-sn-glycerol 3-phosphate (lysophosphatidic acid or LPA). The next three steps are localized to the endoplasmic reticulum membrane. The enzyme 1-acyl-sn-glycerol-3-phosphate acyltransferase converts LPA into phosphatidic acid (1,2-diacyl-sn-glycerol 3-phosphate) by esterifying an acyl-group to the sn-2 position of the glycerol backbone. Next, magnesium-dependent phosphatidate phosphatase catalyzes the conversion of phosphatidic acid into diacylglycerol. Last, the enzyme diacylglycerol O-acyltransferase synthesizes triacylglycerol from diacylglycerol and a fatty acyl-CoA.

## Reactions among these elements
1. Dihydroxyacetone phosphate + NADH => Glycerol 3-phosphate + NAD; catalyst: Glycerol-3-phosphate dehydrogenase [NAD(+)], cytoplasmic (GPD1)
2. Gondoyl-CoA + Glycerol 3-phosphate => Coenzyme A + LysoPA(20:1(11Z)/0:0); catalyst: Glycerol-3-phosphate acyltransferase (GNPAT)
3. LysoPA(20:1(11Z)/0:0) + Oleoyl-CoA => Coenzyme A + PA(20:1(11Z)/18:1(9Z)); catalyst: 1-Acyl-sn-glycerol-3-phosphate acyltransferase
4. PA(20:1(11Z)/18:1(9Z)) + Water => DG(20:1(11Z)/18:1(9Z)/0:0) + Phosphate; catalyst: Phosphatidate phosphatase
5. DG(20:1(11Z)/18:1(9Z)/0:0) + Clupanodonoyl-CoA => TG(20:1(11Z)/18:1(9Z)/22:5(7Z,10Z,13Z,16Z,19Z)) + Coenzyme A; catalyst: Diacylglycerol O-acyltransferase

## Proteins
Glycerol-3-phosphate dehydrogenase [NAD(+)], cytoplasmic (GPD1, Q5EA88)

## Metabolites
Clupanodonoyl-CoA; Coenzyme A; DG(20:1(11Z)/18:1(9Z)/0:0); Dihydroxyacetone phosphate; Glycerol 3-phosphate; Gondoyl-CoA; Hydrogen Ion; LysoPA(20:1(11Z)/0:0); NAD; NADH; Oleoyl-CoA; PA(20:1(11Z)/18:1(9Z)); Phosphate; TG(20:1(11Z)/18:1(9Z)/22:5(7Z,10Z,13Z,16Z,19Z)); Water

## References
PMID 16305752, PMID 16276094, PMID 11860120, PMID 19393038, PMID 11827942, PMID 12077321

Pathway: De Novo Triacylglycerol Biosynthesis TG(20:1(11Z)/18:1(9Z)/22:5(7Z,10Z,13Z,16Z,19Z)) (SMP0155419)